NAD metabolism in Blautia nov ERR1203955
Subsystem of AGORA2 Blautia nov ERR1203955, a genome-scale metabolic model of Blautia nov ERR1203955, version 2.01. It holds 16 reactions and 13 genes.

reaction | equation | compartment | EC | gene rule | PMID
ASPO1: L-aspartate oxidase | L-aspartate + H2O + O2 => Hydrogen peroxide + Ammonium + Oxaloacetate | cytosol | 1.4.3.16 | ERR1203955.contigs.RAST.CDS.1400 | -
ASPO5: L-aspartate oxidase | L-aspartate + Fumarate => H+ + Iminoaspartate + Succinate | cytosol | 1.4.3.16 | - | -
QULNS: quinolinate synthase | Dihydroxyacetone phosphate + Iminoaspartate => 2 H2O + phosphate + quinolinate(2-) | cytosol | 4.1.99.- | ERR1203955.contigs.RAST.CDS.1403 | -
NNDPR: Nicotinate-Nucleotide Diphosphorylase (Carboxylating) | 2 H+ + 5-Phospho-alpha-D-ribose 1-diphosphate + quinolinate(2-) => CO2 + Nicotinate D-ribonucleotide + Diphosphate | cytosol | 2.4.2.19 | ERR1203955.contigs.RAST.CDS.1401 | -
NNATr: Nicotinate-Nucleotide Adenylyltransferase | ATP + H+ + Nicotinate D-ribonucleotide => Deamino-NAD+ + Diphosphate | cytosol | 2.7.7.1, 2.7.7.18 | ERR1203955.contigs.RAST.CDS.2930 | -
NADS1: NAD synthase (nh3) | ATP + Deamino-NAD+ + Ammonium => AMP + H+ + NAD+ + Diphosphate | cytosol | 6.3.1.5, 6.3.5.1 | ERR1203955.contigs.RAST.CDS.835 | -
NADS2: NAD Synthase (Glutamine-Hydrolysing) | ATP + Deamino-NAD+ + L-glutamine + H2O => AMP + L-glutamate + H+ + NAD+ + Diphosphate | cytosol | 6.3.5.1 | ERR1203955.contigs.RAST.CDS.835 | -
NNDMBRT: Nicotinate-nucleotide dimethylbenzimidazole phosphoribosyltransferase | 5,6-Dimethylbenzimidazole + Nicotinate D-ribonucleotide => N1-(5-Phospho-alpha-D-ribosyl)-5,6-dimethylbenzimidazole + H+ + Nicotinate | cytosol | 2.4.2.21 | ERR1203955.contigs.RAST.CDS.3241 | -
NAPRT: NAPRTase | H+ + Nicotinate + 5-Phospho-alpha-D-ribose 1-diphosphate => Nicotinate D-ribonucleotide + Diphosphate | cytosol | 2.4.2.11 | ERR1203955.contigs.RAST.CDS.265 | -
NT5C: Nicotinate D-Ribonucleotide Phosphohydrolase | H2O + Nicotinate D-ribonucleotide => Nicotinate D-ribonucleoside + phosphate | cytosol | 3.1.3.-, 3.1.3.5 | ERR1203955.contigs.RAST.CDS.2554 or ERR1203955.contigs.RAST.CDS.2404 or ERR1203955.contigs.RAST.CDS.2553 | -
NP1_r: nucleotide phosphatase | H+ + Nicotinate + alpha-D-Ribose 1-phosphate <=> Nicotinate D-ribonucleoside + phosphate | cytosol | 2.4.2.1 | ERR1203955.contigs.RAST.CDS.613 | -
ASPO6: L-aspartate oxidase | L-aspartate + O2 => Hydrogen peroxide + H+ + Iminoaspartate | cytosol | 1.4.3.16 | ERR1203955.contigs.RAST.CDS.1400 | -
NADK: NAD Kinase | ATP + NAD+ => ADP + H+ + NADP+ | cytosol | 2.7.1.23 | ERR1203955.contigs.RAST.CDS.1209 | -
NADK2: NAD kinase (dTTP) | dTTP + NAD+ => dTDP + H+ + NADP+ | cytosol | 2.7.1.23 | ERR1203955.contigs.RAST.CDS.1209 | -
PNP: Purine-Nucleoside Phosphorylase | phosphate + N-Ribosylnicotinamide <=> H+ + Nicotinamide + alpha-D-Ribose 1-phosphate | cytosol | 2.4.2.-, 2.4.2.1 | ERR1203955.contigs.RAST.CDS.613 | -
NNAM: nicotinamidase | H2O + Nicotinamide => Nicotinate + Ammonium | cytosol | 3.5.1.19 | ERR1203955.contigs.RAST.CDS.2216 | -

Genes: ERR1203955.contigs.RAST.CDS.1400, ERR1203955.contigs.RAST.CDS.1209, ERR1203955.contigs.RAST.CDS.835, ERR1203955.contigs.RAST.CDS.265, ERR1203955.contigs.RAST.CDS.2216, ERR1203955.contigs.RAST.CDS.2930, ERR1203955.contigs.RAST.CDS.3241, ERR1203955.contigs.RAST.CDS.1401, ERR1203955.contigs.RAST.CDS.613, ERR1203955.contigs.RAST.CDS.2554, ERR1203955.contigs.RAST.CDS.2404, ERR1203955.contigs.RAST.CDS.2553, ERR1203955.contigs.RAST.CDS.1403